One subsystem of Streptococcus_danieliae_DSM22233.comb (thh32/MiMiC2), a genome-scale metabolic model of Streptococcus danieliae: 18 reactions and 1 gene.
The model file names no subsystems; reactions are grouped by the subsystem or pathway that their identifiers have in BiGG, VMH, KEGG or MetaCyc, so a group may be only a fragment of its pathway.

- CoA + 3alpha,7alpha-Dihydroxy-5beta-24-oxocholestanoyl-CoA → Propionyl-CoA + Chenodeoxyglycocholoyl-CoA in the cytosol. acetyl-CoA C-acyltransferase, putative / 3-ketoacyl-CoA thiolase, putative (EC 2.3.1.16), encoded by NODE_26_length_3378_cov_1.158134_1367_396.
- Acetyl-CoA + Propionyl-CoA ⇌ CoA + 2-Methylacetoacetyl-CoA in the cytosol. acetyl-CoA:propanoyl-CoA 2-C-acetyltransferase (EC 2.3.1.16), encoded by NODE_26_length_3378_cov_1.158134_1367_396. KEGG R00927; MetaNetX MNXR95195.
- CoA + Benzoyl acetyl-CoA ⇌ H+ + Acetyl-CoA + Benzoyl-CoA in the cytosol. rxn03796 (EC 2.3.1.16), encoded by NODE_26_length_3378_cov_1.158134_1367_396. KEGG R05506; MetaNetX MNXR109642.
- Acetyl-CoA + Butyryl-CoA ⇌ CoA + 3-Oxohexanoyl-CoA in the cytosol. butanoyl-CoA:acetyl-CoA C-butanoyltransferase (EC 2.3.1.16, 2.3.1.9), encoded by NODE_26_length_3378_cov_1.158134_1367_396. KEGG R01177; MetaNetX MNXR95196.
- Acetyl-CoA + Octanoyl-CoA ⇌ CoA + 3-Oxodecanoyl-CoA in the cytosol. Octanoyl-CoA:acetyl-CoA C-acyltransferase (EC 2.3.1.16), encoded by NODE_26_length_3378_cov_1.158134_1367_396. KEGG R03778; MetaNetX MNXR95198.
- Acetyl-CoA + Myristoyl-CoA ⇌ CoA + 3-Oxopalmitoyl-CoA in the cytosol. myristoyl-CoA:acetylCoA C-myristoyltransferase (EC 2.3.1.16), encoded by NODE_26_length_3378_cov_1.158134_1367_396. KEGG R03991; MetaNetX MNXR95203.
- Acetyl-CoA + Decanoyl-CoA ⇌ CoA + 3-Oxododecanoyl-CoA in the cytosol. Decanoyl-CoA:acetyl-CoA C-acyltransferase (EC 2.3.1.16), encoded by NODE_26_length_3378_cov_1.158134_1367_396. KEGG R04742; MetaNetX MNXR95200.
- Acetyl-CoA + Hexanoyl-CoA ⇌ CoA + 3-Oxooctanoyl-CoA in the cytosol. Hexanoyl-CoA:acetyl-CoA C-acyltransferase (EC 2.3.1.16), encoded by NODE_26_length_3378_cov_1.158134_1367_396. KEGG R04747; MetaNetX MNXR109092.
- Acetyl-CoA + Acyl-CoA ⇌ CoA + 3-Oxoacyl-CoA in the cytosol. Acyl-CoA:acetyl-CoA C-acyltransferase (EC 2.3.1.16), encoded by NODE_26_length_3378_cov_1.158134_1367_396. KEGG R00391; MetaNetX MNXR100928.
- Acetyl-CoA + Lauroyl-CoA ⇌ CoA + 3-Oxotetradecanoyl-CoA in the cytosol. Lauroyl-CoA:acetyl-CoA C-acyltransferase (EC 2.3.1.16), encoded by NODE_26_length_3378_cov_1.158134_1367_396. KEGG R03858; MetaNetX MNXR95201.
- Acetyl-CoA + OPC6-CoA ⇌ CoA + 3-Oxo-OPC8-CoA in the cytosol. rxn07681 (EC 2.3.1.16), encoded by NODE_26_length_3378_cov_1.158134_1367_396. KEGG R07891; MetaNetX MNXR111474.
- Acetyl-CoA + OPC4-CoA ⇌ CoA + 3-Oxo-OPC6-CoA in the cytosol. rxn07685 (EC 2.3.1.16), encoded by NODE_26_length_3378_cov_1.158134_1367_396. KEGG R07895; MetaNetX MNXR111478.
- Acetyl-CoA + (+)-7-Isojasmonic acid CoA ⇌ CoA + 3-Oxo-OPC4-CoA in the cytosol. rxn07689 (EC 2.3.1.16), encoded by NODE_26_length_3378_cov_1.158134_1367_396. KEGG R07899; MetaNetX MNXR111482.
- Acetyl-CoA + (4Z,7Z,10Z,13Z,16Z,19Z)-Docosahexaenoyl-CoA ⇌ CoA + (6Z,9Z,12Z,15Z,18Z,21Z)-3-Oxotetracosahexa-6,9,12,15,18,21-enoyl-CoA in the cytosol. rxn07727 (EC 2.3.1.16), encoded by NODE_26_length_3378_cov_1.158134_1367_396. KEGG R07937; MetaNetX MNXR111520.
- Acetyl-CoA + (4Z,7Z,10Z,13Z,16Z)-Docosapentaenoyl-CoA ⇌ CoA + (6Z,9Z,12Z,15Z,18Z)-3-Oxotetracosapenta-6,9,12,15,18-enoyl-CoA in the cytosol. rxn07743 (EC 2.3.1.16), encoded by NODE_26_length_3378_cov_1.158134_1367_396. KEGG R07953; MetaNetX MNXR111536.
- CoA + 7-Methyl-3-oxo-6-octenoyl-CoA ⇌ Acetyl-CoA + 5-Methylhex-4-enoyl-CoA in the cytosol. 7-methyl-3-oxo-6-octenoyl-CoA:acetyl-CoA C-acyltransferase (EC 2.3.1.16), encoded by NODE_26_length_3378_cov_1.158134_1367_396. KEGG R08091; MetaNetX MNXR111670.
- CoA + 5-Methyl-3-oxo-4-hexenoyl-CoA ⇌ H+ + Acetyl-CoA + Dimethylacryloyl-CoA in the cytosol. 3-methylcrotonyl-CoA:acetyl-CoA C-acyltransferase (EC 2.3.1.16), encoded by NODE_26_length_3378_cov_1.158134_1367_396. KEGG R08095; MetaNetX MNXR111674.
- CoA + 3-Oxostearoyl-CoA → H+ + Acetyl-CoA + Palmitoyl-CoA in the cytosol. 3-ketoacyl-CoA thiolase (EC 2.3.1.16), encoded by NODE_26_length_3378_cov_1.158134_1367_396.

Subsystem: 4-hydroxybenzoate biosynthesis III (plants)